Pathway: Tyrosine metabolism - Enterococcus faecium ATCC 8459 = NRRL B-2354
KEGG pathway efm00350
Organism: Enterococcus faecium ATCC 8459 = NRRL B-2354 (Prokaryotes > Bacteria > Bacilli > Enterococcus)
Derived from the reference map by orthology, which does not show that the pathway is active here.
Class: Metabolism > Amino acid metabolism

Reactions
3,4-Dihydroxyphenylethyleneglycol <=> 3,4-Dihydroxymandelaldehyde. 3,4-Dihydroxyphenylethyleneglycol + NAD+ <=> 3,4-Dihydroxymandelaldehyde + NADH + H+ (R04880, EC 1.1.1.1). Catalysed by S-(hydroxymethyl)glutathione dehydrogenase / alcohol dehydrogenase: M7W_507; acetaldehyde dehydrogenase / alcohol dehydrogenase: M7W_427.

Other genes on the map
M7W_577: decarboxylase, putative [K22330; EC 4.1.1.25]
